Cardiolipin Biosynthesis CL(i-13:0/a-13:0/i-21:0/i-13:0)[rac] (SMP0409107)

Organism: Mus musculus
Category: Metabolite Pathway / Metabolic

Reactions among these elements:
1. Dihydroxyacetone phosphate + NADH => Glycerol 3-phosphate + NAD; enzyme: Glycerol-3-phosphate dehydrogenase [NAD(+)], cytoplasmic (Gpd1)
2. Isotridecanoyl-CoA + Glycerol 3-phosphate => Coenzyme A + LysoPA(i-13:0/0:0); enzyme: Glycerol-3-phosphate acyltransferase
3. LysoPA(i-13:0/0:0) + Anteisotridecanoyl-CoA => PA(i-13:0/a-13:0) + Coenzyme A; enzyme: 1-Acyl-sn-glycerol-3-phosphate acyltransferase epsilon
4. Cytidine triphosphate + PA(i-13:0/a-13:0) => Pyrophosphate + CDP-DG(i-13:0/a-13:0); enzyme: Phosphatidate cytidylyltransferase 2
5. CDP-DG(i-13:0/a-13:0) + Glycerol 3-phosphate => PGP(i-13:0/a-13:0) + Cytidine monophosphate; enzyme: CDP-diacylglycerol--glycerol-3-phosphate 3-phosphatidyltransferase, mitochondrial

Proteins:
Glycerol-3-phosphate dehydrogenase [NAD(+)], cytoplasmic (Gpd1, P13707); Glycerol-3-phosphate dehydrogenase [NAD(+)], cytoplasmic (Gpd1, Q5DTS5); 1-Acyl-sn-glycerol-3-phosphate acyltransferase epsilon (Agpat5, Q9D1E8); 1-acyl-sn-glycerol-3-phosphate acyltransferase epsilon (Agpat5, Q8CGN6); Phosphatidate cytidylyltransferase 2 (Cds2, Q99L43); Phosphatidate cytidylyltransferase 2 (Cds2, Q6NSU1); CDP-diacylglycerol--glycerol-3-phosphate 3-phosphatidyltransferase, mitochondrial (Pgs1, Q8BHF7); CDP-diacylglycerol--glycerol-3-phosphate 3-phosphatidyltransferase, mitochondrial (Pgs1, Q8R4R7); Phosphatidylglycerophosphatase and protein-tyrosine phosphatase 1 (Ptpmt1, Q66GT5); Phosphatidylglycerophosphatase and protein-tyrosine phosphatase 1 (Ptpmt1, Q9D622); Glycerol-3-phosphate acyltransferase; Cardiolipin synthase

Genes in the diagram:
Gpam, Crls1

Metabolites:
Anteisotridecanoyl-CoA; CDP-DG(i-13:0/a-13:0); CDP-DG(i-21:0/i-13:0); Coenzyme A; Cytidine monophosphate; Cytidine triphosphate; Dihydroxyacetone phosphate; Glycerol 3-phosphate; Hydrogen Ion; Isotridecanoyl-CoA; LysoPA(i-13:0/0:0); NAD; NADH; PA(i-13:0/a-13:0); PG(16:0/16:0); PGP(i-13:0/a-13:0); Phosphate; Pyrophosphate; Water

Summary:
Cardiolipin (CL) is an important component of the inner mitochondrial membrane where it constitutes about 20% of the total lipid composition. It is essential for the optimal function of numerous enzymes that are involved in mitochondrial energy metabolism (Wikipedia). Cardiolipin biosynthesis occurs mainly in the mitochondria, but there also exists an alternative synthesis route for CDP-diacylglycerol that takes place in the endoplasmic reticulum. This second route may supplement this pathway. All membrane-localized enzymes are coloured dark green in the image. First, dihydroxyacetone phosphate (or glycerone phosphate) from glycolysis is used by the cytosolic enzyme glycerol-3-phosphate dehydrogenase [NAD(+)] to synthesize sn-glycerol 3-phosphate. Second, the mitochondrial outer membrane enzyme glycerol-3-phosphate acyltransferase esterifies an acyl-group to the sn-1 position of sn-glycerol 3-phosphate to form 1-acyl-sn-glycerol 3-phosphate (lysophosphatidic acid or LPA). Third, the enzyme 1-acyl-sn-glycerol-3-phosphate acyltransferase converts LPA into phosphatidic acid (PA or 1,2-diacyl-sn-glycerol 3-phosphate) by esterifying an acyl-group to the sn-2 position of the glycerol backbone. PA is then transferred to the inner mitochondrial membrane to continue cardiolipin synthesis. Fourth, magnesium-dependent phosphatidate cytidylyltransferase catalyzes the conversion of PA into CDP-diacylglycerol. Fifth, CDP-diacylglycerol--glycerol-3-phosphate 3-phosphatidyltransferase synthesizes phosphatidylglycerophosphate (PGP). Sixth, phosphatidylglycerophosphatase and protein-tyrosine phosphatase dephosphorylates PGP to form phosphatidylglycerol (PG). Last, cardiolipin synthase catalyzes the synthesis of cardiolipin by transferring a phosphatidyl group from a second CDP-diacylglycerol to PG. It requires a divalent metal cation cofactor.

References:
PMID 3027100, PMID 3755721, PMID 3015943, PMID 1721057, PMID 16682971, PMID 16141072